One subsystem of 2702.104 (emmamglass/bacterialvaginosis_interactions), a genome-scale metabolic model of Gardnerella vaginalis: 4 reactions and 3 genes.
The model file names no subsystems; reactions are grouped by the subsystem or pathway that their identifiers have in BiGG, VMH, KEGG or MetaCyc, so a group may be only a fragment of its pathway.
Gene identifiers with a prefix, such as gvh:HMPREF9231_1208, appear to be sequence matches in KEGG and can belong to other species.

1. ATP:riboflavin 5'-phosphotransferase, EC 2.7.1.26
   Riboflavin + ATP <=> ADP + FMN  (cytosol)
   Genes: gvh:HMPREF9231_1208 or sbr:SY1_23010

2. ATP:FMN adenylyltransferase, EC 2.7.7.2
   ATP + FMN => FAD + PPi  (cytosol)
   Genes: gvh:HMPREF9231_1208 or sbr:SY1_23010

3. 5-amino-6-(5-phosphoribitylamino)uracil phosphatase, EC 3.1.3.-, 3.1.3.104
   5-Amino-6--5-phosphoribitylaminouracil + H2O => 4--1-D-Ribitylamino-5-aminouracil + Phosphate  (cytosol)
   Genes: clt:CM240_0372

4. FAD nucleotidohydrolase, EC 3.6.1.18, 3.6.1.9
   FAD + H2O => FMN + AMP + 2 H+  (cytosol)

Genes: gvh:HMPREF9231_1208, sbr:SY1_23010, clt:CM240_0372

Subsystem: Riboflavin metabolism